S49_minglc_871_04-11-2021 (andreas-wagner-uzh/community-assembly-2022): Reactions with no subsystem (part 3 of 3)
Organism: an organism or community that the file does not name
751 reactions.

reaction | equation | compartment | EC | gene rule | PMID
ijo1366_ECOLI_123_KARA2 | NADPH + H+ + 2ahbut <=> NADP + 23dhmp | cytosol | - | - | -
ijo1366_ECOLI_71_DHAD2 | 23dhmp => H2O + 3mop | cytosol | - | - | -
ijo1366_ECOLI_488_PRAIS | ATP + fpram => ADP + Phosphate + 2 H+ + air | cytosol | - | - | -
ijo1366_ECOLI_364_AMPMS2 | H2O + NAD + air => NADH + 2 for + 3 H+ + 4ampm | cytosol | - | - | -
ijo1366_ECOLI_251_PMPK | ATP + 4ampm => ADP + 2mahmp | cytosol | - | - | -
ijo1366_ECOLI_153_2MAHMP | H2O + 2mahmp => Phosphate + H+ + 4ampm | cytosol | - | - | -
R08195: D-threonine acetaldehyde-lyase (glycine-forming) | D-Threonine <=> Glycine + Acetaldehyde | cytosol | - | - | -
ijo1366_ECOLI_291_ALDD2y | H2O + NADP + Acetaldehyde => NADPH + Acetate + 2 H+ | cytosol | - | - | -
ijo1366_ECOLI_290_ALDD2x | H2O + NAD + Acetaldehyde => NADH + Acetate + 2 H+ | cytosol | - | - | -
ijo1366_ECOLI_946_IMPC | H2O + imp <=> fprica | cytosol | - | - | -
ijo1366_ECOLI_136_DPR | NADPH + H+ + 2dhp => NADP + pant-R | cytosol | - | - | -
ijo1366_ECOLI_378_PANTS | ATP + ala-B + pant-R => PPi + AMP + H+ + pnto-R | cytosol | - | - | -
ijo1366_ECOLI_545_PNTK | ATP + pnto-R => ADP + H+ + 4-phosphopantothenate | cytosol | - | - | -
R01216: 2-Hydroxy-2-isopropylbutanedioate formaldehyde-lyase | 2dhp <=> Formaldehyde + 3mob | cytosol | - | - | -
R01564: N,N-Dimethylglycine:oxygen oxidoreductase (demethylating) | H2O + O2 + Dimethylglycine <=> H2O2 + Formaldehyde + sarcs | cytosol | - | - | -
ijo1366_ECOLI_724_DXPRIi | NADPH + H+ + dxyl5p => NADP + 2me4p | cytosol | - | - | -
ijo1366_ECOLI_725_PDX5PS | NAD + 4-(Phosphonooxy)-threonine + dxyl5p => 2 H2O + NADH + Phosphate + CO2 + H+ + pdx5p | cytosol | - | - | -
ijo1366_ECOLI_1112_PDX5POi | O2 + pdx5p => Pyridoxal phosphate + H2O2 | cytosol | - | - | -
ijo1366_ECOLI_619_CHORM | chor => pphn | cytosol | - | - | -
R05552: PABB | NH3 + chor <=> H2O + 4adcho | cytosol | - | - | -
ijo1366_ECOLI_452_CYTK1 | ATP + CMP <=> ADP + cdp | cytosol | - | - | -
ijo1366_ECOLI_937_HISTP | H2O + hisp => Phosphate + histd | cytosol | - | - | -
ijo1366_ECOLI_729_IGPDH | eig3p => H2O + imacp | cytosol | - | - | -
ijo1366_ECOLI_1114_ORPT | PPi + orot5p <=> PRPP + orot | cytosol | - | - | -
ijo1366_ECOLI_1133_RPI | ribose-5-phosphate <=> ru5p-D | cytosol | - | - | -
ijo1366_ECOLI_1137_DB4PS | ru5p-D => for + H+ + db4p | cytosol | - | - | -
ijo1366_ECOLI_261_RBFSa | 4r5au + db4p => 2 H2O + Phosphate + dmlz | cytosol | - | - | -
ijo1366_ECOLI_19_RBFSb | 2 dmlz => Riboflavin + 4r5au | cytosol | - | - | -
ijo1366_ECOLI_557_RBFK | ATP + Riboflavin => ADP + fmn + H+ | cytosol | - | - | -
ijo1366_ECOLI_486_FMNAT | ATP + fmn + H+ => PPi + FAD | cytosol | - | - | -
ijo1366_ECOLI_1138_A5PISO | ru5p-D <=> ara5p | cytosol | - | - | -
ijo1366_ECOLI_61_P5CD | 2 H2O + NAD + 1pyr5c => NADH + L-Glutamate + H+ | cytosol | - | - | -
ijo1366_ECOLI_31_UGLYCH | H2O + 2 H+ + urdglyc => CO2 + glx + 2 NH3 | cytosol | - | - | -
ijo1366_ECOLI_28_GLXCL | 2 glx + H+ => CO2 + 2h3oppan | cytosol | - | - | -
ijo1366_ECOLI_830_GLYCLTDx | NADH + glx + H+ => NAD + glyclt | cytosol | - | - | -
R05659 | 2-Inosose <=> H2O + D-2,3-Diketo 4-deoxy-epi-inositol | cytosol | - | - | -
R08504 | H2O + D-2,3-Diketo 4-deoxy-epi-inositol <=> 5-Deoxy glucuronic acid | cytosol | - | - | -
R01571: ATP:thymidine 5'-phosphotransferase | AMP + thymd <=> adn + dtmp | cytosol | - | - | -
ijo1366_ECOLI_342_ADA | H2O + H+ + adn => ins + NH3 | cytosol | - | - | -
ijo1366_ECOLI_535_INSK | ATP + ins => ADP + H+ + imp | cytosol | - | - | -
ijo1366_ECOLI_944_NTD11 | H2O + imp => Phosphate + ins | cytosol | - | - | -
ijo1366_ECOLI_945_IMPD | H2O + NAD + imp => NADH + H+ + xmp | cytosol | - | - | -
ijo1366_ECOLI_476_DTMPK | ATP + dtmp <=> ADP + dTDP | cytosol | - | - | -
ijo1366_ECOLI_475_NDPK4 | ATP + dTDP <=> ADP + TTP | cytosol | - | - | -
R02083: (S)-3-Hydroxy-3-methylglutaryl-CoA hydrolase | H2O + HMG-CoA <=> CoA + Meglutol | cytosol | - | - | -
ijo1366_ECOLI_354_HEPT2 | adphep-LD + Heptosyl-kdo2-lipidA => ADP + H+ + Heptosyl-heptosyl-kdo2-lipidA | cytosol | - | - | -
ijo1366_FE3HOXR1: Fe(III)hydroxamate reductase | fadh2 + 2 fe3hox => FAD + 2 Fe2+ + 2 H+ + 2 fe3hox-un | cytosol | - | - | -
ijo1366_ECOLI_318_AMANAPEr | acmanap <=> acgam6p | cytosol | - | - | -
ijo1366_ECOLI_798_GCALDD | H2O + NAD + gcald => NADH + 2 H+ + glyclt | cytosol | - | - | -
ijo1366_ECOLI_613_PSSA140 | L-Serine + CDP-1,2-ditetradecanoylglycerol => CMP + H+ + Phosphatidylserine (ditetradecanoyl, n-C14:0) | cytosol | - | - | -
R03226: 16alpha-Hydroxysteroid:NAD+ 16-oxidoreductase | NAD + 16alpha-Hydroxysteroid <=> NADH + H+ + 16-Oxosteroid | cytosol | - | - | -
R03227: 16alpha-Hydroxysteroid:NADP+ 16-oxidoreductase | NADP + 16alpha-Hydroxysteroid <=> NADPH + H+ + 16-Oxosteroid | cytosol | - | - | -
ijo1366_ECOLI_967_NADDP | H2O + NAD => AMP + 2 H+ + Nicotinamide ribonucleotide | cytosol | - | - | -
ijo1366_ECOLI_976_NMNN | H2O + Nicotinamide ribonucleotide => H+ + ribose-5-phosphate + Nicotinamide | cytosol | - | - | -
ijo1366_ECOLI_864_NTPP2 | H2O + GTP => PPi + H+ + GMP | cytosol | - | - | -
ijo1366_ECOLI_851_NTD9 | H2O + GMP => Phosphate + gsn | cytosol | - | - | -
ijo1366_ECOLI_514_GSNK | ATP + gsn => ADP + H+ + GMP | cytosol | - | - | -
ijo1366_ECOLI_606_CDAPPA180 | H2O + CDP-1,2-dioctadecanoylglycerol => CMP + 2 H+ + 1,2-dioctadecanoyl-sn-glycerol 3-phosphate | cytosol | - | - | -
ijo1366_ECOLI_576_BETALDHy | H2O + NADP + betald => NADPH + 2 H+ + glyb | cytosol | - | - | -
R08212: choline oxidase | H2O + 2 O2 + chol <=> 2 H2O2 + H+ + glyb | cytosol | - | - | -
R03043: 21-Hydroxysteroid:NAD+ 21-oxidoreductase | NAD + Pregnan-21-ol <=> NADH + H+ + Pregnan-21-al | cytosol | - | - | -
ijo1366_ECOLI_182_KG6PDC | 3-keto-L-gulonate-6-phosphate + H+ => CO2 + xu5p-L | cytosol | - | - | -
ijo1366_ECOLI_799_RNDR2b | gdp + Glutaredoxin (reduced) => H2O + dGDP + Glutaredoxin (oxidized) | cytosol | - | - | -
ijo1366_ECOLI_669_ACOAD4f | FAD + Decanoyl-CoA <=> fadh2 + (2E)-Decenoyl-CoA | cytosol | - | - | -
ijo1366_ECOLI_434_ASNS2 | ATP + L-Aspartate + NH3 => PPi + AMP + H+ + L-Asparagine | cytosol | - | - | -
ijo1366_ECOLI_400_ADK3 | AMP + GTP <=> ADP + gdp | cytosol | - | - | -
R08368: Purine nucleoside:orthophosphate ribosyltransferase | Phosphate + Nebularine <=> Ribose 1-phosphate + Purine | cytosol | - | - | -
ijo1366_ECOLI_1016_SDPDS | H2O + sl26da => Succinate + 26dap-LL | cytosol | - | - | -
ijo1366_ECOLI_78_DAPE | 26dap-LL <=> 26dap-M | cytosol | - | - | -
ijo1366_ECOLI_80_DAPDC | H+ + 26dap-M => CO2 + L-Lysine | cytosol | - | - | -
R07598: L-lysine:oxygen 6-oxidoreductase (deaminating) | H2O + O2 + L-Lysine <=> NH3 + H2O2 + Allysine | cytosol | - | - | -
ijo1366_ECOLI_879_LYSDC | L-Lysine + H+ => CO2 + 15dap | cytosol | - | - | -
ijo1366_ECOLI_694_DHORTS | H2O + dhor-S <=> H+ + cbasp | cytosol | - | - | -
ijo1366_ECOLI_409_AGM4PA | H2O + N-Acetyl-D-glucosamine(anhydrous)N-Acetylmuramyl-tetrapeptide => L-alanine-D-glutamate-meso-2,6-diaminoheptanedioate-D-alanine + N-Acetyl-D-glucosamine(anhydrous)N-Acetylmuramic acid | cytosol | - | - | -
ijo1366_CBIAT: Cobinamide adenyltransferase | ATP + H+ + cbi <=> Triphosphate + adocbi | cytosol | - | - | -
ijo1366_CBLAT: Cob(I)alamin adenosyltransferase | ATP + H+ + cbl1 <=> adocbl + Triphosphate | cytosol | - | - | -
ECOLI_450_CBLAT | ATP + H+ + cbl1 <=> adocbl + C03279 | cytosol | - | - | -
ijo1366_ECOLI_3_PPBNGS | 2 5aop => 2 H2O + H+ + ppbng | cytosol | - | - | -
ijo1366_ECOLI_1004_FACOAE160 | H2O + Palmitoyl-CoA => CoA + H+ + hdca | cytosol | - | - | -
ijo1366_ECOLI_442_ASPO6 | O2 + L-Aspartate => H2O2 + H+ + iasp | cytosol | - | - | -
R04482: 4-Carboxy-2-oxo-3-hexenedioate delta2,delta4-2-oxo,delta3-isomerase | 4-Carboxy-2-oxo-3-hexenedioate <=> 4-Carboxy-2-hydroxyhexa-2,4-dienedioate | cytosol | - | - | -
ijo1366_ECOLI_515_GSPMDS | ATP + GSH + Spermidine => ADP + Phosphate + H+ + Glutathionylspermidine | cytosol | - | - | -
ijo1366_ECOLI_454_CBMKr | ATP + CO2 + NH3 <=> ADP + 2 H+ + cbp | cytosol | - | - | -
ijo1366_ECOLI_437_ASPCT | L-Aspartate + cbp => Phosphate + H+ + cbasp | cytosol | - | - | -
ECOLI_704_DKMPPD3 | 3 H2O + 2 NAD + 2,3-diketo-5-methylthio-1-phosphopentane => 2kmb + 2 NADH + Phosphate + for + 4 H+ | cytosol | - | - | -
ijo1366_ECOLI_720_NTD1 | H2O + dump => Phosphate + Deoxyuridine | cytosol | - | - | -
ijo1366_ECOLI_1116_OXAMTC | Phosphate + oxur => cbp + oxam | cytosol | - | - | -
R01515: 3-Phospho-D-glyceroyl phosphate phosphohydrolase | H2O + 1,3-Bisphospho-D-glycerate <=> Phosphate + 3pg | cytosol | - | - | -
ijo1366_ECOLI_892_PPPNDO | NADH + O2 + H+ + Phenylpropanoate => NAD + Cis-3-(3-carboxyethyl)-3,5-cyclohexadiene-1,2-diol | cytosol | - | - | -
ijo1366_ECOLI_614_DHPPD | NAD + Cis-3-(3-carboxyethyl)-3,5-cyclohexadiene-1,2-diol => NADH + H+ + dhpppn | cytosol | - | - | -
ijo1366_ECOLI_862_GTPCI | H2O + GTP => for + H+ + ahdt | cytosol | - | - | -
ijo1366_ECOLI_361_DNTPPA | H2O + ahdt => PPi + H+ + dhpmp | cytosol | - | - | -
ijo1366_ijo1366_ECOLI_524_ATPM | H2O + ATP => ADP + Phosphate + H+ | cytosol | - | - | -
ijo1366_ECOLI_269_GLCRAL | 5dh4dglc => Pyruvate + 2h3oppan | cytosol | - | - | -
ijo1366_ECOLI_731_ETHAAL | etha => Acetaldehyde + NH3 | cytosol | - | - | -
R01467: L-Threonine racemase | L-Threonine <=> D-Threonine | cytosol | - | - | -
ijo1366_ECOLI_1153_THRD_L | L-Threonine => 2-Oxobutyrate + NH3 | cytosol | - | - | -
ijo1366_GHBDHx: Gamma-hydroxybutyrate dehydrogenase (NADH) | NADH + H+ + 4-Oxobutanoate <=> NAD + ghb | cytosol | - | - | -
ijo1366_ECOLI_923_OMPDC | H+ + orot5p => CO2 + ump | cytosol | - | - | -
R05767: trehalose 6-phosphate:phosphate b-D-glucosyltransferase | Phosphate + tre6p <=> D-glucose-6-phosphate + beta-D-Glucose 1-phosphate | cytosol | - | - | -
R02378: L-Serine hydro-lyase (adding pyrazole) | L-Serine + Pyrazole <=> H2O + beta-Pyrazol-1-ylalanine | cytosol | - | - | -
ijo1366_ECOLI_444_ASAD | NADP + Phosphate + aspsa <=> NADPH + H+ + 4-Phospho-L-aspartate | cytosol | - | - | -
ijo1366_ECOLI_436_ASPK | ATP + L-Aspartate <=> ADP + 4-Phospho-L-aspartate | cytosol | - | - | -
ijo1366_ECOLI_359_AGMT | H2O + agm => urea + Putrescine | cytosol | - | - | -
ijo1366_ECOLI_260_PPCDC | H+ + (R)-4'-Phosphopantothenoyl-L-cysteine => CO2 + pan4p | cytosol | - | - | -
ijo1366_ECOLI_521_PTPATi | ATP + H+ + pan4p => PPi + dpcoa | cytosol | - | - | -
ijo1366_ECOLI_474_DPCOAK | ATP + dpcoa => ADP + CoA + H+ | cytosol | - | - | -
R05171: N-(Carboxyaminomethyl)urea aminohydrolase | N-(Carboxyaminomethyl)urea <=> CO2 + N-(Aminomethyl)urea | cytosol | - | - | -
R05172: N-(Aminomethyl)urea aminohydrolase | H2O + N-(Aminomethyl)urea <=> NH3 + N-(Hydroxymethyl)urea | cytosol | - | - | -
ijo1366_ECOLI_764_FDMO2 | O2 + Reduced FMN + mso3 => H2O + fmn + Formaldehyde + H+ + Sulfite | cytosol | - | - | -
R03204: 2,5-Dihydroxypyridine:oxygen 5,6-oxidoreductase | H2O + O2 + 2,5-Dihydroxypyridine => for + Maleamate | cytosol | - | - | -
R03582: Indan-1-ol:NAD+ 1-oxidoreductase | NAD + Indan-1-ol <=> NADH + H+ + Indanone | cytosol | - | - | -
ijo1366_ECOLI_412_AM4PCP | H2O + 1,6-anhydrous-N-Acetylmuramyl-tetrapeptide => D-Alanine + 1,6-anhydrous-N-Acetylmuramyl-tripeptide | cytosol | - | - | -
ijo1366_ECOLI_1068_ALAGLUE | L-alanine-D-glutamate <=> L-alanine-L-glutamate | cytosol | - | - | -
ijo1366_ECOLI_915_EAR140y | NADPH + H+ + tmrs2eACP => NADP + myrsACP | cytosol | - | - | -
ijo1366_ACPPAT140: Acyl-(acyl carrier protein):phosphate acyltransferase (C14:0) | Phosphate + H+ + myrsACP => ACP + Tetradecanoyl-phosphate (n-C14:0) | cytosol | - | - | -
ijo1366_APG3PAT140: Acyl-phosphate:glycerol-3-phosphate acyltransferase (C14:0) | Glycerol-3-phosphate + Tetradecanoyl-phosphate (n-C14:0) => 1-tetradecanoyl-sn-glycerol 3-phosphate + Phosphate + H+ | cytosol | - | - | -
ijo1366_ECOLI_1129_FRULYSE | Psicoselysine <=> Fructoselysine | cytosol | - | - | -
ijo1366_ECOLI_490_FRULYSK | ATP + Fructoselysine => ADP + H+ + Fructoselysine Phosphate | cytosol | - | - | -
ijo1366_ECOLI_418_ADSK | ATP + APS => ADP + 3-phosphoadenylylsulfate + H+ | cytosol | - | - | -
ijo1366_ECOLI_855_PAPSR2 | 3-phosphoadenylylsulfate + Glutaredoxin (reduced) => Adenosine 3-5-bisphosphate + 2 H+ + Sulfite + Glutaredoxin (oxidized) | cytosol | - | - | -
R05098: rxn12004 | 6-Hydroxyhexan-6-olide <=> 6-Oxohexanoate | cytosol | - | - | -
ijo1366_ECOLI_262_PRASCS | ATP + L-Aspartate + 5aizc => ADP + Phosphate + H+ + 25aics | cytosol | - | - | -
R04186: (S)-3-(Imidazol-5-yl)lactate:NADP+ oxidoreductase | NADP + (S)-3-(Imidazol-5-yl)lactate <=> NADPH + H+ + Imidazole pyruvate | cytosol | - | - | -
ijo1366_ECOLI_66_DHBS | ATP + H+ + 23dhb => PPi + 23dhba | cytosol | - | - | -
ijo1366_ECOLI_37_ENTCS | 3 23dhba + 3 L-seryl-AMP => 6 AMP + 9 H+ + Enterochelin | cytosol | - | - | -
ijo1366_ECOLI_730_ENTERES | 3 H2O + Enterochelin => 3 2,3-dihydroxybenzoylserine + 3 H+ | cytosol | - | - | -
ijo1366_ECOLI_939_HKNDDH | H2O + hkndd => Succinate + H+ + op4en | cytosol | - | - | -
ijo1366_ECOLI_984_OP4ENH | H2O + op4en => 4h2opntn | cytosol | - | - | -
ijo1366_ECOLI_100_LPLIPAL2E181 | 2-Acyl-sn-glycero-3-phosphoethanolamine (n-C18:1) + H2O => H+ + g3pe + Octadecenoate (n-C18:1) | cytosol | - | - | -
ijo1366_ECOLI_99_2AGPEAT181 | 2-Acyl-sn-glycero-3-phosphoethanolamine (n-C18:1) + ATP + Octadecenoate (n-C18:1) => PPi + AMP + Phosphatidylethanolamine (dioctadec-11-enoyl, n-C18:1) | cytosol | - | - | -
ijo1366_ECOLI_544_PPKr | ATP + Phosphate <=> ADP + PPi | cytosol | - | - | -
ijo1366_ECOLI_399_ADK1 | ATP + AMP <=> 2 ADP | cytosol | - | - | -
ijo1366_ECOLI_657_CYSTL | H2O + (2R)-2-azaniumyl-4-{[(2R)-2-azaniumyl-2-carboxylatoethyl]sulfanyl}butanoate => Pyruvate + Homocysteine + NH3 | cytosol | - | - | -
ijo1366_ECOLI_1094_METSOXR1 | trdrd + metsox-S-L => H2O + L-Methionine + trdox | cytosol | - | - | -
ijo1366_ECOLI_638_CRNCDH | L-Carnitinyl-CoA <=> H2O + Crotonobetainyl-CoA | cytosol | - | - | -
ijo1366_ECOLI_1048_UPP3S | Hydroxymethylbilane => H2O + UroporphyrinogenIII | cytosol | - | - | -
ijo1366_ECOLI_39_UPPDC1 | 4 H+ + UroporphyrinogenIII => 4 CO2 + cpppg3 | cytosol | - | - | -
ijo1366_ECOLI_635_CPPPGO | O2 + 2 H+ + cpppg3 => 2 H2O + 2 CO2 + pppg9 | cytosol | - | - | -
ijo1366_ECOLI_266_IDOND | NADH + H+ + 5dglcn <=> NAD + idon-L | cytosol | - | - | -
ijo1366_ECOLI_860_GTPCII2 | 3 H2O + GTP => 2,5-Diamino-6-(ribosylamino)-4-(3H)-pyrimidinone 5'-phosphate + PPi + for + 2 H+ | cytosol | - | - | -
ijo1366_ECOLI_77_DHPPDA2 | 2,5-Diamino-6-(ribosylamino)-4-(3H)-pyrimidinone 5'-phosphate + H2O + H+ => 5apru + NH3 | cytosol | - | - | -
ijo1366_ECOLI_265_APRAUR | NADPH + H+ + 5apru => NADP + 5aprbu | cytosol | - | - | -
ijo1366_ECOLI_264_PMDPHT | H2O + 5aprbu => Phosphate + 4r5au | cytosol | - | - | -
ijo1366_ARBTNR3: Aerobactin reductase | rbflvrd + 2 Aerobactin => 2 Fe2+ + 2 H+ + Riboflavin + 2 Aerobactin minus Fe3 | cytosol | - | - | -
ijo1366_ECOLI_96_2AGPEAT180 | 2-Acyl-sn-glycero-3-phosphoethanolamine (n-C18:0) + ATP + ocdca => PPi + AMP + Phosphatidylethanolamine (dioctadecanoyl, n-C18:0) | cytosol | - | - | -
ijo1366_ECOLI_952_LACZ | H2O + LACT => D-Glucose + gal | cytosol | - | - | -
ijo1366_ECOLI_814_XYLI2 | D-Glucose <=> fru | cytosol | - | - | -
R00300: D-Glucose:NAD+ 1-oxidoreductase | NAD + D-Glucose <=> NADH + H+ + Gluconolactone | cytosol | - | - | -
ijo1366_ECOLI_983_FACOAE181 | H2O + Octadecenoyl-CoA (n-C18:1CoA) => CoA + H+ + Octadecenoate (n-C18:1) | cytosol | - | - | -
R06585: rxn11673 | NADPH + O2 + H+ + N-Hydroxy-L-tyrosine <=> 2 H2O + NADP + CO2 + (Z)-4-Hydroxyphenylacetaldehyde-oxime | cytosol | - | - | -
ijo1366_ECOLI_852_GP4GH | H2O + gp4g => 2 gdp + 2 H+ | cytosol | - | - | -
ijo1366_ECOLI_440_ASP1DC | L-Aspartate + H+ => CO2 + ala-B | cytosol | - | - | -
R02515: 3-hydroxyphenylacetate,NADH:oxygen oxidoreductase (6-hydroxylating) | NADH + O2 + H+ + 3-Hydroxyphenylacetate <=> H2O + NAD + Homogentisate | cytosol | - | - | -
ijo1366_ECOLI_561_SHKK | ATP + skm => ADP + H+ + skm5p | cytosol | - | - | -
ECOLI_207_HACD3i | NAD + 3hocoa => NADH + H+ + 3oocoa | cytosol | - | - | -
ECOLI_234_KAT3 | CoA + 3oocoa => Acetyl-CoA + hxcoa | cytosol | - | - | -
R01808: Acetyl-CoA:N-acetylneuraminate 9-O-acetyltransferase | Acetyl-CoA + acnam <=> CoA + N-Acetyl-9-O-acetylneuraminate | cytosol | - | - | -
ijo1366_ACACT6r: Acetyl-CoA C-acyltransferase (dodecanoyl-CoA) (r) | Acetyl-CoA + ddcacoa <=> CoA + 3otdcoa | cytosol | - | - | -
ijo1366_HACD6: 3-hydroxyacyl-CoA dehydrogenase (3-oxotetradecanoyl-CoA) | NADH + H+ + 3otdcoa <=> NAD + 3htdcoa | cytosol | - | - | -
ECOLI_215_HACD6i | NAD + 3htdcoa => NADH + H+ + 3otdcoa | cytosol | - | - | -
ijo1366_ECOLI_287_ACACCT | Acetyl-CoA + acac => Acetate + aacoa | cytosol | - | - | -
ijo1366_ECOLI_296_G1PACT | Acetyl-CoA + gam1p => CoA + H+ + acgam1p | cytosol | - | - | -
ijo1366_ECOLI_314_UAGDP | UTP + H+ + acgam1p => PPi + uacgam | cytosol | - | - | -
ijo1366_ECOLI_1158_UAG2E | uacgam <=> uacmam | cytosol | - | - | -
ijo1366_ACACT7r: Acetyl-CoA C-acyltransferase (tetradecanoyl-CoA) (r) | Acetyl-CoA + tdcoa <=> CoA + 3ohdcoa | cytosol | - | - | -
ijo1366_ACACT4r: Acetyl-CoA C-acyltransferase (octanoyl-CoA) (r) | Acetyl-CoA + occoa <=> CoA + 3odcoa | cytosol | - | - | -
ECOLI_226_KAT4 | CoA + 3odcoa => Acetyl-CoA + occoa | cytosol | - | - | -
ijo1366_ECOLI_982_FACOAE80 | H2O + occoa => CoA + H+ + octa | cytosol | - | - | -
ijo1366_HACD4: 3-hydroxyacyl-CoA dehydrogenase (3-oxodecanoyl-CoA) | NADH + H+ + 3odcoa <=> NAD + 3hdcoa | cytosol | - | - | -
ijo1366_ECOLI_178_IPMD | NAD + 3c2hmp => NADH + H+ + 3c4mop | cytosol | - | - | -
ijo1366_ECOLI_180_OMCDC | H+ + 3c4mop => CO2 + 4mop | cytosol | - | - | -
R02247: (R)-Mevalonate:NADP+ oxidoreductase | NADP + Mevalonic acid <=> NADPH + H+ + Mevaldate | cytosol | - | - | -
ijo1366_ECOLI_410_ANHMK | H2O + ATP + anhm => ADP + H+ + N-acetylmuramate 6-phosphate | cytosol | - | - | -
R08131: rxn11517 | Cholesterol => 2 H+ + Provitamin D3 | cytosol | - | - | -
ijo1366_ECOLI_970_SSALx | H2O + NAD + 4-Oxobutanoate => NADH + Succinate + 2 H+ | cytosol | - | - | -
ijo1366_ECOLI_54_AAMYL | 1,4-alpha-D-glucan => Maltohexaose | cytosol | - | - | -
ijo1366_ECOLI_1087_MLTP2 | Phosphate + Maltohexaose <=> Glucose-1-phosphate + Maltopentaose | cytosol | - | - | -
ijo1366_ECOLI_774_GALUi | UTP + H+ + Glucose-1-phosphate => PPi + udpg | cytosol | - | - | -
ijo1366_ECOLI_813_GALT1 | udpg + Glucosyl-inner core oligosaccharide lipid A => udp + H+ + Galactosyl-glucosyl-inner core oligosaccharide lipid A | cytosol | - | - | -
ijo1366_ECOLI_1082_AMALT4 | Maltose + Maltohexaose => D-Glucose + Maltoheptaose | cytosol | - | - | -
ijo1366_ECOLI_954_MLTG5 | H2O + Maltoheptaose => D-Glucose + Maltohexaose | cytosol | - | - | -
ECOLI_275_MTRK | ATP + 5mtr => ADP + H+ + methylthioribose-1-phosphate | cytosol | - | - | -
R01285: Cystathionine L-homocysteine-lyase (deaminating) | H2O + Cystathionine => NH3 + Pyruvate + Homocysteine | cytosol | - | - | -
ijo1366_ECOLI_639_CSND | H2O + H+ + csn => ura + NH3 | cytosol | - | - | -
ijo1366_DOGULNR: 2,3 dioxo-L-gulonate reductase | NADH + H+ + 23doguln => NAD + 3dhguln | cytosol | - | - | -
ijo1366_ECOLI_509_GLYCK2 | ATP + glyc-R => ADP + H+ + 2pg | cytosol | - | - | -
ijo1366_ECOLI_353_HEPT4 | adphep-LD + Glucosyl-glucosyl-galactosyl-glucosyl-inner core oligosaccharide lipid A => ADP + H+ + Core oligosaccharide lipid A | cytosol | - | - | -
ijo1366_ECOLI_801_RNDR2 | gdp + trdrd => H2O + trdox + dGDP | cytosol | - | - | -
ijo1366_ECOLI_87_2AGPEAT141 | 2-Acyl-sn-glycero-3-phosphoethanolamine (n-C14:1) + ATP + Tetradecenoate (n-C14:1) => PPi + AMP + Phosphatidylethanolamine (ditetradec-7-enoyl, n-C14:1) | cytosol | - | - | -
ijo1366_ECOLI_177_LPLIPAL2A140 | 2-tetradecanoyl-sn-glycerol 3-phosphate + H2O => 2 H+ + Glycerol-3-phosphate + ttdca | cytosol | - | - | -
ijo1366_ECOLI_602_PGSA181 | Glycerol-3-phosphate + CDP-1,2-dioctadec-11-enoylglycerol => CMP + H+ + Phosphatidylglycerophosphate (dioctadec-11-enoyl, n-C18:1) | cytosol | - | - | -
ijo1366_ECOLI_1001_PGPP181 | H2O + Phosphatidylglycerophosphate (dioctadec-11-enoyl, n-C18:1) => Phosphate + Phosphatidylglycerol (dioctadec-11-enoyl, n-C18:1) | cytosol | - | - | -
ijo1366_ECOLI_835_G3PT | H2O + Glycerol-3-phosphate => Phosphate + glyc | cytosol | - | - | -
R01044: Pyrophosphate:glycerol 1-phosphotransferase | PPi + glyc <=> Phosphate + DL-Glyceryl 1-phosphate | cytosol | - | - | -
R03331: sn-Glycero-3-phospho-1-inositol inositolphosphohydrolase | H2O + g3pi <=> glyc + mi1p-D | cytosol | - | - | -
ijo1366_ECOLI_834_GLYCDx | NAD + glyc => NADH + H+ + dha | cytosol | - | - | -
ijo1366_ECOLI_84_2AGPEAT140 | 2-Acyl-sn-glycero-3-phosphoethanolamine (n-C14:0) + ATP + ttdca => PPi + AMP + Phosphatidylethanolamine (ditetradecanoyl, n-C14:0) | cytosol | - | - | -
ijo1366_ECOLI_949_NTPP9 | H2O + ITP => PPi + H+ + imp | cytosol | - | - | -
R05698: Mannitol:oxygen oxidoreductase (cyclizing) | O2 + mnl <=> H2O2 + man | cytosol | - | - | -
R04862: (1R,2S)-1-hydroxybutane-1,2,4-tricarboxylate:NAD+ oxidoreductase | NAD + Homoisocitrate <=> NADH + H+ + Oxaloglutarate | cytosol | - | - | -
R00584: Pyrophosphate:L-serine O-phosphotransferase | PPi + L-Serine <=> Phosphate + pser-L | cytosol | - | - | -
R03246: 1,2,3-Trihydroxybenzene:oxygen 1,2-oxidoreductase (decyclizing) | O2 + Pyrogallol <=> 4-Oxalocrotonate | cytosol | - | - | -
ijo1366_DHACOAH: 2,3-dehydroadipyl-CoA hydratase | H2O + 23dhacoa <=> 3hadpcoa | cytosol | - | - | -
ijo1366_HADPCOADH3: 3-hydroxyadipyl-CoA dehydrogenase (NAD+) | NAD + 3hadpcoa <=> NADH + H+ + oxadpcoa | cytosol | - | - | -
ijo1366_R00829 | CoA + oxadpcoa => Acetyl-CoA + Succinyl-CoA | cytosol | - | - | -
ijo1366_ECOLI_743_ACOAD8f | FAD + stcoa <=> fadh2 + Trans-Octadec-2-enoyl-CoA | cytosol | - | - | -
ijo1366_ECOLI_793_GLTPD | NAD + galt1p <=> NADH + H+ + tag6p-D | cytosol | - | - | -
ijo1366_ECOLI_448_ADNCYC | ATP => PPi + camp | cytosol | - | - | -
R02132: Thiamin:oxygen 5-oxidoreductase | H2O + 2 O2 + thm <=> 2 H2O2 + Thiamin acetic acid | cytosol | - | - | -
ijo1366_ECOLI_166_OMMBLHX3 | 2-Octaprenyl-3-methyl-6-methoxy- 1,4-benzoquinol + 3 H2O + 2 ATP + NAD => 2-Octaprenyl-3-methyl-5-hydroxy-6-methoxy-1,4-benzoquinol + NADH + 2 ADP + 2 Phosphate + 3 H+ | cytosol | - | - | -
ijo1366_ECOLI_208_ECOAH3 | 3hocoa <=> H2O + oc2coa | cytosol | - | - | -
R06553: rxn04408 | Naringenin <=> 2 H+ + Genistein | cytosol | - | - | -
ijo1366_ECOLI_40_NTRIR2x | 3 NADH + 5 H+ + no2 => 2 H2O + 3 NAD + NH3 | cytosol | - | - | -
ijo1366_ECOLI_280_PGL | H2O + 6pgl => H+ + 6pgc | cytosol | - | - | -
ijo1366_ECOLI_279_GND | NADP + 6pgc => NADPH + CO2 + ru5p-D | cytosol | - | - | -
ijo1366_ECOLI_155_MCITD | 2-Methylcitrate => H2O + cis-2-Methylaconitate | cytosol | - | - | -
ijo1366_MICITDr: 2-methylisocitrate dehydratase | H2O + cis-2-Methylaconitate <=> micit | cytosol | - | - | -
ijo1366_CTECOAI7: 3-cis-2-trans-enoyl-CoA isomerase | Hexadecenoyl-CoA (n-C16:1CoA) <=> hdcoa | cytosol | - | - | -
ijo1366_ECOLI_741_ACOAD7f | FAD + Palmitoyl-CoA <=> fadh2 + hdcoa | cytosol | - | - | -
ijo1366_ECOLI_493_GDPDPK | ATP + gdp => AMP + H+ + ppgpp | cytosol | - | - | -
ijo1366_FE3HOXR3: Fe(III)hydroxamate reductase | rbflvrd + 2 fe3hox => 2 Fe2+ + 2 H+ + Riboflavin + 2 fe3hox-un | cytosol | - | - | -
ijo1366_ECOLI_408_AGM4PCP | H2O + N-Acetyl-D-glucosamine(anhydrous)N-Acetylmuramyl-tetrapeptide => D-Alanine + N-Acetyl-D-glucosamine(anhydrous)N-Acetylmuramyl-tripeptide | cytosol | - | - | -
R03879: rxn02735 | NADP + UDP-L-rhamnose <=> NADPH + H+ + UDP-4-oxo-6-deoxy-D-glucose | cytosol | - | - | -
R08564 | Corynantheal <=> 2 H+ + Cinchonidinone | cytosol | - | - | -
R08560: Cinchoninone epimerase | Cinchonidinone <=> Cinchoninone | cytosol | - | - | -
ijo1366_ECOLI_630_NTD4 | H2O + CMP => Phosphate + cytd | cytosol | - | - | -
ECOLI_1142_NPHS | sbzcoa => CoA + 1-4-Dihydroxy-2-naphthoate | cytosol | - | - | -
ijo1366_ECOLI_268_5DGLCNR | NADPH + H+ + 5dglcn <=> NADP + glcn | cytosol | - | - | -
ijo1366_ECOLI_496_GNK | ATP + glcn => ADP + H+ + 6pgc | cytosol | - | - | -
R00090: NADH:hydrogen-peroxide oxidoreductase | NADH + H2O2 + H+ => 2 H2O + NAD | cytosol | - | - | -
R00085: ATP diphosphohydrolase | 2 H2O + ATP <=> 2 Phosphate + AMP | cytosol | - | - | -
ijo1366_ECOLI_179_IPPMIa | 3c2hmp <=> H2O + 2ippm | cytosol | - | - | -
ijo1366_DHPTDCs2: 4,5-dihydroxy-2,3-pentanedione cyclization (spontaneous) | dhptd => (2R,4S)-2-methyl-2,4-dihydroxydihydrofuran-3-one | cytosol | - | - | -
ijo1366_ECOLI_848_GLCP | Phosphate + glycogen => Glucose-1-phosphate | cytosol | - | - | -
R04501: 4,4-Dimethyl-5alpha-cholest-7-en-3beta-ol,hydrogen-donor:oxygen | NADH + O2 + H+ + 4,4-Dimethyl-5alpha-cholest-7-en-3beta-ol <=> H2O + NAD + 4beta-Hydroxymethyl-4alpha-methyl-5alpha-cholest-7-en-3beta-ol | cytosol | - | - | -
ijo1366_ECOLI_459_ACCOAL | ATP + CoA + ppa => ADP + Phosphate + Propionyl-CoA | cytosol | - | - | -
ECOLI_792_GALCTLO | NAD + galctn-L => NADH + H+ + tagur | cytosol | - | - | -
ijo1366_ECOLI_129_DDGLK | ATP + 2ddglcn => ADP + H+ + 2ddg6p | cytosol | - | - | -
R04229: NADPH:4-nitroquinoline-N-oxide oxidoreductase | 2 NADPH + 2 H+ + 4-Nitroquinoline 1-oxide <=> H2O + 2 NADP + 4-Hydroxyaminoquinoline N-oxide | cytosol | - | - | -
ijo1366_ECOLI_267_IDOND2 | NADPH + H+ + 5dglcn => NADP + idon-L | cytosol | - | - | -
ijo1366_ECOLI_951_LCADi | H2O + NAD + lald-L => NADH + 2 H+ + lac-L | cytosol | - | - | -
R06792: apigenin,NADPH:oxygen oxidoreductase (isoflavanone-forming) | 2 NADPH + O2 + 2 H+ + Apigenin => H2O + 2 NADP + 2-Hydroxy-2,3-dihydrogenistein | cytosol | - | - | -
ijo1366_ECOLI_350_RNDR1 | ADP + trdrd => H2O + dadp + trdox | cytosol | - | - | -
ijo1366_ECOLI_849_GMHEPPA | H2O + gmhep17bp => Phosphate + gmhep1p | cytosol | - | - | -
ijo1366_ECOLI_483_FCLK | ATP + fcl-L => ADP + H+ + fc1p | cytosol | - | - | -
ijo1366_ECOLI_263_AIRC3 | 5aizc <=> 5-phosphoribosyl-5-carboxyaminoimidazole | cytosol | - | - | -
R05250: rxn03564 | H2O + NADP + Pyrogallol <=> NADPH + O2 + H+ + Resorcin | cytosol | - | - | -
ijo1366_ECOLI_1025_TREH | H2O + tre => 2 D-Glucose | cytosol | - | - | -
ijo1366_ECOLI_612_CDAPPA140 | H2O + CDP-1,2-ditetradecanoylglycerol => CMP + 2 H+ + 1,2-ditetradecanoyl-sn-glycerol 3-phosphate | cytosol | - | - | -
ijo1366_ECOLI_902_EAR140x | NADH + H+ + tmrs2eACP => NAD + myrsACP | cytosol | - | - | -
ijo1366_ECOLI_51_DAGK161 | 1,2-Diacyl-sn-glycerol (dihexadec-9-enoyl, n-C16:1) + ATP => ADP + H+ + 1,2-dihexadec-9-enoyl-sn-glycerol 3-phosphate | cytosol | - | - | -
ijo1366_ijo1366_ECOLI_523_NTP1 | H2O + ATP => ADP + Phosphate + H+ | cytosol | - | - | -
ijo1366_ECOLI_816_GUI1 | glcur <=> fruur | cytosol | - | - | -
ijo1366_ECOLI_895_EAR181x | NADH + H+ + Trans-3-cis-11-vacceoyl-[acyl-carrier protein] => NAD + Cis-octadec-11-enoyl-[acyl-carrier protein] (n-C18:1) | cytosol | - | - | -
R00973: Uracil-5-carboxylate carboxy-lyase | Uracil 5-carboxylate => CO2 + ura | cytosol | - | - | -
ijo1366_ECOLI_189_3HCINNMH | 3-hydroxycinnamic acid + NADH + O2 + H+ => H2O + NAD + 2,3-dihydroxicinnamic acid | cytosol | - | - | -
ijo1366_FEOXAMR1: Ferroxamine reductase | fadh2 + 2 Generic ferrioxamine-Fe-III => FAD + 2 Fe2+ + 2 H+ + 2 feoxam-un | cytosol | - | - | -
R03823: rxn11573 | beta-Carotene <=> Lycopene | cytosol | - | - | -
ijo1366_CPMPS: Cyclic pyranopterin monophosphate synthase | H2O + GTP => PPi + Cyclic pyranopterin monophosphate; C18239 | cytosol | - | - | -
ijo1366_ECOLI_541_NADK | ATP + NAD => NADP + ADP + H+ | cytosol | - | - | -
ijo1366_ECOLI_966_NADN | H2O + NAD => H+ + Nicotinamide + adprib | cytosol | - | - | -
ijo1366_ECOLI_791_GALCTND | galctn-D => H2O + 2dh3dgal | cytosol | - | - | -
R03052: 2-Acetolactate methylmutase | ALCTT <=> 2-Oxo-3-hydroxyisovalerate | cytosol | - | - | -
R04483: 3beta-hydroxy-4beta-methyl-5alpha-cholest-7-ene-4alpha- | NAD + 3beta-Hydroxy-4beta-methyl-5alpha-cholest-7-ene-4alpha-carboxylate <=> NADH + CO2 + H+ + 4alpha-Methyl-5alpha-cholest-7-en-3-one | cytosol | - | - | -
R04942: L-Serine hydro-lyase (adding homocysteine) | L-Serine + Selenohomocysteine => H2O + Selenocystathionine | cytosol | - | - | -
R06063: rxn04132 | H2O + 5-Hydroxyisourate <=> CO2 + (R)-Allantoin | cytosol | - | - | -
ijo1366_ECOLI_570_NDPK2 | ATP + udp <=> ADP + UTP | cytosol | - | - | -
ijo1366_ECOLI_695_DHORD5 | dhor-S + mql7 => orot + Menaquinol | cytosol | - | - | -
ijo1366_ECOLI_1099_QMO3 | 2 O2 + Menaquinol => 2 H+ + 2 O2- + mql7 | cytosol | - | - | -
ijo1366_ECOLI_887_NADH10 | NADH + H+ + mql7 => NAD + Menaquinol | cytosol | - | - | -
ECOLI_195_HACD5i | NAD + 3hddcoa => NADH + H+ + 3oddcoa | cytosol | - | - | -
ijo1366_HACD5: 3-hydroxyacyl-CoA dehydrogenase (3-oxododecanoyl-CoA) | NADH + H+ + 3oddcoa <=> NAD + 3hddcoa | cytosol | - | - | -
ijo1366_ECOLI_144_TMAOR2 | 2-Demethylmenaquinol 8 + H+ + tmao => H2O + tma + 2dmmq8 | cytosol | - | - | -
ijo1366_ECOLI_139_NADH9 | NADH + H+ + 2dmmq8 => 2-Demethylmenaquinol 8 + NAD | cytosol | - | - | -
ijo1366_R02300 | H2O + methf => H+ + 5-Formyltetrahydrofolate | cytosol | - | - | -
ijo1366_FOMETRi: Aminomethyltransferase | H+ + 5-Formyltetrahydrofolate => H2O + methf | cytosol | - | - | -
ijo1366_ECOLI_962_MTHFC | H2O + methf <=> H+ + 10-Formyltetrahydrofolate | cytosol | - | - | -